One subsystem of Path2Models BMID000000140499, a genome-scale metabolic model of Bacillus cereus (strain AH820): 47 reactions and 5811 genes (part 9 of 10).
The model assigns no subsystems; reactions are grouped by the KEGG pathway of their KEGG reaction, so a group may be only a fragment of its pathway. Arrows are two-way because the pipeline did not curate directions.

(continued) or MetaCyc_GHSL_1385_MONOMER_4811 or MetaCyc_GHSL_1385_MONOMER_4812 or MetaCyc_GHSL_1385_MONOMER_4813 or MetaCyc_GHSL_1385_MONOMER_4814 or MetaCyc_GHSL_1385_MONOMER_4815 or MetaCyc_GHSL_1385_MONOMER_4816 or MetaCyc_GHSL_1385_MONOMER_4817 or MetaCyc_GHSL_1385_MONOMER_4818 or MetaCyc_GHSL_1385_MONOMER_4819 or MetaCyc_GHSL_1385_MONOMER_4820 or MetaCyc_GHSL_1385_MONOMER_4821 or MetaCyc_GHSL_1385_MONOMER_4822 or MetaCyc_GHSL_1385_MONOMER_4823 or MetaCyc_GHSL_1385_MONOMER_4824 or MetaCyc_GHSL_1385_MONOMER_4825 or MetaCyc_GHSL_1385_MONOMER_4826 or MetaCyc_GHSL_1385_MONOMER_4827 or MetaCyc_GHSL_1385_MONOMER_4828 or MetaCyc_GHSL_1385_MONOMER_4829 or MetaCyc_GHSL_1385_MONOMER_4830 or MetaCyc_GHSL_1385_MONOMER_4831 or MetaCyc_GHSL_1385_MONOMER_4832 or MetaCyc_GHSL_1385_MONOMER_4833 or MetaCyc_GHSL_1385_MONOMER_4834 or MetaCyc_GHSL_1385_MONOMER_4835 or MetaCyc_GHSL_1385_MONOMER_4836 or MetaCyc_GHSL_1385_MONOMER_4837 or MetaCyc_GHSL_1385_MONOMER_4838 or MetaCyc_GHSL_1385_MONOMER_4839 or MetaCyc_GHSL_1385_MONOMER_4840 or MetaCyc_GHSL_1385_MONOMER_4841 or MetaCyc_GHSL_1385_MONOMER_4842 or MetaCyc_GHSL_1385_MONOMER_4843 or MetaCyc_GHSL_1385_MONOMER_4844 or MetaCyc_GHSL_1385_MONOMER_4845 or MetaCyc_GHSL_1385_MONOMER_4846 or MetaCyc_GHSL_1385_MONOMER_4847 or MetaCyc_GHSL_1385_MONOMER_4848 or MetaCyc_GHSL_1385_MONOMER_4849 or MetaCyc_GHSL_1385_MONOMER_4850 or MetaCyc_GHSL_1385_MONOMER_4851 or MetaCyc_GHSL_1385_MONOMER_4852 or MetaCyc_GHSL_1385_MONOMER_4853 or MetaCyc_GHSL_1385_MONOMER_4854 or MetaCyc_GHSL_1385_MONOMER_4855 or MetaCyc_GHSL_1385_MONOMER_4856 or MetaCyc_GHSL_1385_MONOMER_4857 or MetaCyc_GHSL_1385_MONOMER_4858 or MetaCyc_GHSL_1385_MONOMER_4859 or MetaCyc_GHSL_1385_MONOMER_4860 or MetaCyc_GHSL_1385_MONOMER_4861 or MetaCyc_GHSL_1385_MONOMER_4862 or MetaCyc_GHSL_1385_MONOMER_4863 or MetaCyc_GHSL_1385_MONOMER_4864 or MetaCyc_GHSL_1385_MONOMER_4865 or MetaCyc_GHSL_1385_MONOMER_4866 or MetaCyc_GHSL_1385_MONOMER_4867 or MetaCyc_GHSL_1385_MONOMER_4868 or MetaCyc_GHSL_1385_MONOMER_4869 or MetaCyc_GHSL_1385_MONOMER_4870 or MetaCyc_GHSL_1385_MONOMER_4871 or MetaCyc_GHSL_1385_MONOMER_4872 or MetaCyc_GHSL_1385_MONOMER_4873 or MetaCyc_GHSL_1385_MONOMER_4874 or MetaCyc_GHSL_1385_MONOMER_4875 or MetaCyc_GHSL_1385_MONOMER_4876 or MetaCyc_GHSL_1385_MONOMER_4877 or MetaCyc_GHSL_1385_MONOMER_4878 or MetaCyc_GHSL_1385_MONOMER_4879 or MetaCyc_GHSL_1385_MONOMER_4880 or MetaCyc_GHSL_1385_MONOMER_4881 or MetaCyc_GHSL_1385_MONOMER_4882 or MetaCyc_GHSL_1385_MONOMER_4883 or MetaCyc_GHSL_1385_MONOMER_4884 or MetaCyc_GHSL_1385_MONOMER_4885 or MetaCyc_GHSL_1385_MONOMER_4886 or MetaCyc_GHSL_1385_MONOMER_4887 or MetaCyc_GHSL_1385_MONOMER_4888 or MetaCyc_GHSL_1385_MONOMER_4889 or MetaCyc_GHSL_1385_MONOMER_4890 or MetaCyc_GHSL_1385_MONOMER_4891 or MetaCyc_GHSL_1385_MONOMER_4892 or MetaCyc_GHSL_1385_MONOMER_4893 or MetaCyc_GHSL_1385_MONOMER_4894 or MetaCyc_GHSL_1385_MONOMER_4895 or MetaCyc_GHSL_1385_MONOMER_4896 or MetaCyc_GHSL_1385_MONOMER_4897 or MetaCyc_GHSL_1385_MONOMER_4898 or MetaCyc_GHSL_1385_MONOMER_4899 or MetaCyc_GHSL_1385_MONOMER_4900 or MetaCyc_GHSL_1385_MONOMER_4901 or MetaCyc_GHSL_1385_MONOMER_4902 or MetaCyc_GHSL_1385_MONOMER_4903 or MetaCyc_GHSL_1385_MONOMER_4904 or MetaCyc_GHSL_1385_MONOMER_4905 or MetaCyc_GHSL_1385_MONOMER_4906 or MetaCyc_GHSL_1385_MONOMER_4907 or MetaCyc_GHSL_1385_MONOMER_4908 or MetaCyc_GHSL_1385_MONOMER_4909 or MetaCyc_GHSL_1385_MONOMER_4910 or MetaCyc_GHSL_1385_MONOMER_4911 or MetaCyc_GHSL_1385_MONOMER_4912 or MetaCyc_GHSL_1385_MONOMER_4913 or MetaCyc_GHSL_1385_MONOMER_4914 or MetaCyc_GHSL_1385_MONOMER_4915 or MetaCyc_GHSL_1385_MONOMER_4916 or MetaCyc_GHSL_1385_MONOMER_4917 or MetaCyc_GHSL_1385_MONOMER_4918 or MetaCyc_GHSL_1385_MONOMER_4919 or MetaCyc_GHSL_1385_MONOMER_4920 or MetaCyc_GHSL_1385_MONOMER_4921 or MetaCyc_GHSL_1385_MONOMER_4922 or MetaCyc_GHSL_1385_MONOMER_4923 or MetaCyc_GHSL_1385_MONOMER_4924 or MetaCyc_GHSL_1385_MONOMER_4925 or MetaCyc_GHSL_1385_MONOMER_4926 or MetaCyc_GHSL_1385_MONOMER_4927 or MetaCyc_GHSL_1385_MONOMER_4928 or MetaCyc_GHSL_1385_MONOMER_4929 or MetaCyc_GHSL_1385_MONOMER_4930 or MetaCyc_GHSL_1385_MONOMER_4931 or MetaCyc_GHSL_1385_MONOMER_4932 or MetaCyc_GHSL_1385_MONOMER_4933 or MetaCyc_GHSL_1385_MONOMER_4934 or MetaCyc_GHSL_1385_MONOMER_4935 or MetaCyc_GHSL_1385_MONOMER_4936 or MetaCyc_GHSL_1385_MONOMER_4937 or MetaCyc_GHSL_1385_MONOMER_4938 or MetaCyc_GHSL_1385_MONOMER_4939 or MetaCyc_GHSL_1385_MONOMER_4940 or MetaCyc_GHSL_1385_MONOMER_4941 or MetaCyc_GHSL_1385_MONOMER_4942 or MetaCyc_GHSL_1385_MONOMER_4943 or MetaCyc_GHSL_1385_MONOMER_4944 or MetaCyc_GHSL_1385_MONOMER_4945 or MetaCyc_GHSL_1385_MONOMER_4946 or MetaCyc_GHSL_1385_MONOMER_4947 or MetaCyc_GHSL_1385_MONOMER_4948 or MetaCyc_GHSL_1385_MONOMER_4949 or MetaCyc_GHSL_1385_MONOMER_4950 or MetaCyc_GHSL_1385_MONOMER_4951 or MetaCyc_GHSL_1385_MONOMER_4952 or MetaCyc_GHSL_1385_MONOMER_4953 or MetaCyc_GHSL_1385_MONOMER_4954 or MetaCyc_GHSL_1385_MONOMER_4955 or MetaCyc_GHSL_1385_MONOMER_4956 or MetaCyc_GHSL_1385_MONOMER_4957 or MetaCyc_GHSL_1385_MONOMER_4958 or MetaCyc_GHSL_1385_MONOMER_4959 or MetaCyc_GHSL_1385_MONOMER_4960 or MetaCyc_GHSL_1385_MONOMER_4961 or MetaCyc_GHSL_1385_MONOMER_4962 or MetaCyc_GHSL_1385_MONOMER_4963 or MetaCyc_GHSL_1385_MONOMER_4964 or MetaCyc_GHSL_1385_MONOMER_4965 or MetaCyc_GHSL_1385_MONOMER_4966 or MetaCyc_GHSL_1385_MONOMER_4967 or MetaCyc_GHSL_1385_MONOMER_4968 or MetaCyc_GHSL_1385_MONOMER_4969 or MetaCyc_GHSL_1385_MONOMER_4970 or MetaCyc_GHSL_1385_MONOMER_4971 or MetaCyc_GHSL_1385_MONOMER_4972 or MetaCyc_GHSL_1385_MONOMER_4973 or MetaCyc_GHSL_1385_MONOMER_4974 or MetaCyc_GHSL_1385_MONOMER_4975 or MetaCyc_GHSL_1385_MONOMER_4976 or MetaCyc_GHSL_1385_MONOMER_4977 or MetaCyc_GHSL_1385_MONOMER_4978 or MetaCyc_GHSL_1385_MONOMER_4979 or MetaCyc_GHSL_1385_MONOMER_4980 or MetaCyc_GHSL_1385_MONOMER_4981 or MetaCyc_GHSL_1385_MONOMER_4982 or MetaCyc_GHSL_1385_MONOMER_4983 or MetaCyc_GHSL_1385_MONOMER_4984 or MetaCyc_GHSL_1385_MONOMER_4985 or MetaCyc_GHSL_1385_MONOMER_4986 or MetaCyc_GHSL_1385_MONOMER_4987 or MetaCyc_GHSL_1385_MONOMER_4988 or MetaCyc_GHSL_1385_MONOMER_4989 or MetaCyc_GHSL_1385_MONOMER_4990 or MetaCyc_GHSL_1385_MONOMER_4991 or MetaCyc_GHSL_1385_MONOMER_4992 or MetaCyc_GHSL_1385_MONOMER_4993 or MetaCyc_GHSL_1385_MONOMER_4994 or MetaCyc_GHSL_1385_MONOMER_4995 or MetaCyc_GHSL_1385_MONOMER_4996 or MetaCyc_GHSL_1385_MONOMER_4997 or MetaCyc_GHSL_1385_MONOMER_4998 or MetaCyc_GHSL_1385_MONOMER_4999 or MetaCyc_GHSL_1385_MONOMER_5000 or MetaCyc_GHSL_1385_MONOMER_5001 or MetaCyc_GHSL_1385_MONOMER_5002 or MetaCyc_GHSL_1385_MONOMER_5003 or MetaCyc_GHSL_1385_MONOMER_5004 or MetaCyc_GHSL_1385_MONOMER_5005 or MetaCyc_GHSL_1385_MONOMER_5006 or MetaCyc_GHSL_1385_MONOMER_5007 or MetaCyc_GHSL_1385_MONOMER_5008 or MetaCyc_GHSL_1385_MONOMER_5009 or MetaCyc_GHSL_1385_MONOMER_5010 or MetaCyc_GHSL_1385_MONOMER_5011 or MetaCyc_GHSL_1385_MONOMER_5012 or MetaCyc_GHSL_1385_MONOMER_5013 or MetaCyc_GHSL_1385_MONOMER_5014 or MetaCyc_GHSL_1385_MONOMER_5015 or MetaCyc_GHSL_1385_MONOMER_5016 or MetaCyc_GHSL_1385_MONOMER_5017 or MetaCyc_GHSL_1385_MONOMER_5018 or MetaCyc_GHSL_1385_MONOMER_5019 or MetaCyc_GHSL_1385_MONOMER_5020 or MetaCyc_GHSL_1385_MONOMER_5021 or MetaCyc_GHSL_1385_MONOMER_5022 or MetaCyc_GHSL_1385_MONOMER_5023 or MetaCyc_GHSL_1385_MONOMER_5024 or MetaCyc_GHSL_1385_MONOMER_5025 or MetaCyc_GHSL_1385_MONOMER_5026 or MetaCyc_GHSL_1385_MONOMER_5027 or MetaCyc_GHSL_1385_MONOMER_5028 or MetaCyc_GHSL_1385_MONOMER_5029 or MetaCyc_GHSL_1385_MONOMER_5030 or MetaCyc_GHSL_1385_MONOMER_5031 or MetaCyc_GHSL_1385_MONOMER_5032 or MetaCyc_GHSL_1385_MONOMER_5033 or MetaCyc_GHSL_1385_MONOMER_5034 or MetaCyc_GHSL_1385_MONOMER_5035 or MetaCyc_GHSL_1385_MONOMER_5036 or MetaCyc_GHSL_1385_MONOMER_5037 or MetaCyc_GHSL_1385_MONOMER_5038 or MetaCyc_GHSL_1385_MONOMER_5039 or MetaCyc_GHSL_1385_MONOMER_5040 or MetaCyc_GHSL_1385_MONOMER_5041 or MetaCyc_GHSL_1385_MONOMER_5042 or MetaCyc_GHSL_1385_MONOMER_5043 or MetaCyc_GHSL_1385_MONOMER_5044 or MetaCyc_GHSL_1385_MONOMER_5045 or MetaCyc_GHSL_1385_MONOMER_5046 or MetaCyc_GHSL_1385_MONOMER_5047 or MetaCyc_GHSL_1385_MONOMER_5048 or MetaCyc_GHSL_1385_MONOMER_5049 or MetaCyc_GHSL_1385_MONOMER_5050 or MetaCyc_GHSL_1385_MONOMER_5051 or MetaCyc_GHSL_1385_MONOMER_5052 or MetaCyc_GHSL_1385_MONOMER_5053 or MetaCyc_GHSL_1385_MONOMER_5054 or MetaCyc_GHSL_1385_MONOMER_5055 or MetaCyc_GHSL_1385_MONOMER_5056 or MetaCyc_GHSL_1385_MONOMER_5057 or MetaCyc_GHSL_1385_MONOMER_5058 or MetaCyc_GHSL_1385_MONOMER_5059 or MetaCyc_GHSL_1385_MONOMER_5060 or MetaCyc_GHSL_1385_MONOMER_5061 or MetaCyc_GHSL_1385_MONOMER_5062 or MetaCyc_GHSL_1385_MONOMER_5063 or MetaCyc_GHSL_1385_MONOMER_5064 or MetaCyc_GHSL_1385_MONOMER_5065 or MetaCyc_GHSL_1385_MONOMER_5066 or MetaCyc_GHSL_1385_MONOMER_5067 or MetaCyc_GHSL_1385_MONOMER_5068 or MetaCyc_GHSL_1385_MONOMER_5069 or MetaCyc_GHSL_1385_MONOMER_5070 or MetaCyc_GHSL_1385_MONOMER_5071 or MetaCyc_GHSL_1385_MONOMER_5072 or MetaCyc_GHSL_1385_MONOMER_5073 or MetaCyc_GHSL_1385_MONOMER_5074 or MetaCyc_GHSL_1385_MONOMER_5075 or MetaCyc_GHSL_1385_MONOMER_5076 or MetaCyc_GHSL_1385_MONOMER_5077 or MetaCyc_GHSL_1385_MONOMER_5078 or MetaCyc_GHSL_1385_MONOMER_5079 or MetaCyc_GHSL_1385_MONOMER_5080 or MetaCyc_GHSL_1385_MONOMER_5081 or MetaCyc_GHSL_1385_MONOMER_5082 or MetaCyc_GHSL_1385_MONOMER_5083 or MetaCyc_GHSL_1385_MONOMER_5084 or MetaCyc_GHSL_1385_MONOMER_5085 or MetaCyc_GHSL_1385_MONOMER_5086 or MetaCyc_GHSL_1385_MONOMER_5087 or MetaCyc_GHSL_1385_MONOMER_5088 or MetaCyc_GHSL_1385_MONOMER_5089 or MetaCyc_GHSL_1385_MONOMER_5090 or MetaCyc_GHSL_1385_MONOMER_5091 or MetaCyc_GHSL_1385_MONOMER_5092 or MetaCyc_GHSL_1385_MONOMER_5093 or MetaCyc_GHSL_1385_MONOMER_5094 or MetaCyc_GHSL_1385_MONOMER_5095 or MetaCyc_GHSL_1385_MONOMER_5096 or MetaCyc_GHSL_1385_MONOMER_5097 or MetaCyc_GHSL_1385_MONOMER_5098 or MetaCyc_GHSL_1385_MONOMER_5099 or MetaCyc_GHSL_1385_MONOMER_5100 or MetaCyc_GHSL_1385_MONOMER_5101 or MetaCyc_GHSL_1385_MONOMER_5102 or MetaCyc_GHSL_1385_MONOMER_5103 or MetaCyc_GHSL_1385_MONOMER_5104 or MetaCyc_GHSL_1385_MONOMER_5105 or MetaCyc_GHSL_1385_MONOMER_5106 or MetaCyc_GHSL_1385_MONOMER_5107 or MetaCyc_GHSL_1385_MONOMER_5108 or MetaCyc_GHSL_1385_MONOMER_5109 or MetaCyc_GHSL_1385_MONOMER_5110 or MetaCyc_GHSL_1385_MONOMER_5111 or MetaCyc_GHSL_1385_MONOMER_5112 or MetaCyc_GHSL_1385_MONOMER_5113 or MetaCyc_GHSL_1385_MONOMER_5114 or MetaCyc_GHSL_1385_MONOMER_5115 or MetaCyc_GHSL_1385_MONOMER_5116 or MetaCyc_GHSL_1385_MONOMER_5117 or MetaCyc_GHSL_1385_MONOMER_5118 or MetaCyc_GHSL_1385_MONOMER_5119 or MetaCyc_GHSL_1385_MONOMER_5120 or MetaCyc_GHSL_1385_MONOMER_5121 or MetaCyc_GHSL_1385_MONOMER_5122 or MetaCyc_GHSL_1385_MONOMER_5123 or MetaCyc_GHSL_1385_MONOMER_5124 or MetaCyc_GHSL_1385_MONOMER_5125 or MetaCyc_GHSL_1385_MONOMER_5126 or MetaCyc_GHSL_1385_MONOMER_5127 or MetaCyc_GHSL_1385_MONOMER_5128 or MetaCyc_GHSL_1385_MONOMER_5129 or MetaCyc_GHSL_1385_MONOMER_5130 or MetaCyc_GHSL_1385_MONOMER_5131 or MetaCyc_GHSL_1385_MONOMER_5132 or MetaCyc_GHSL_1385_MONOMER_5133 or MetaCyc_GHSL_1385_MONOMER_5134 or MetaCyc_GHSL_1385_MONOMER_5135 or MetaCyc_GHSL_1385_MONOMER_5136 or MetaCyc_GHSL_1385_MONOMER_5137 or MetaCyc_GHSL_1385_MONOMER_5138 or MetaCyc_GHSL_1385_MONOMER_5139 or MetaCyc_GHSL_1385_MONOMER_5140 or MetaCyc_GHSL_1385_MONOMER_5141 or MetaCyc_GHSL_1385_MONOMER_5142 or MetaCyc_GHSL_1385_MONOMER_5143 or MetaCyc_GHSL_1385_MONOMER_5144 or MetaCyc_GHSL_1385_MONOMER_5145 or MetaCyc_GHSL_1385_MONOMER_5146 or MetaCyc_GHSL_1385_MONOMER_5147 or MetaCyc_GHSL_1385_MONOMER_5148 or MetaCyc_GHSL_1385_MONOMER_5149 or MetaCyc_GHSL_1385_MONOMER_5150 or MetaCyc_GHSL_1385_MONOMER_5151 or MetaCyc_GHSL_1385_MONOMER_5152 or MetaCyc_GHSL_1385_MONOMER_5153 or MetaCyc_GHSL_1385_MONOMER_5154 or MetaCyc_GHSL_1385_MONOMER_5155 or MetaCyc_GHSL_1385_MONOMER_5156 or MetaCyc_GHSL_1385_MONOMER_5157 or MetaCyc_GHSL_1385_MONOMER_5158 or MetaCyc_GHSL_1385_MONOMER_5159 or MetaCyc_GHSL_1385_MONOMER_5160 or MetaCyc_GHSL_1385_MONOMER_5161 or MetaCyc_GHSL_1385_MONOMER_5162 or MetaCyc_GHSL_1385_MONOMER_5163 or MetaCyc_GHSL_1385_MONOMER_5164 or MetaCyc_GHSL_1385_MONOMER_5165 or MetaCyc_GHSL_1385_MONOMER_5166 or MetaCyc_GHSL_1385_MONOMER_5167 or MetaCyc_GHSL_1385_MONOMER_5168 or MetaCyc_GHSL_1385_MONOMER_5169 or MetaCyc_GHSL_1385_MONOMER_5170 or MetaCyc_GHSL_1385_MONOMER_5171 or MetaCyc_GHSL_1385_MONOMER_5172 or MetaCyc_GHSL_1385_MONOMER_5173 or MetaCyc_GHSL_1385_MONOMER_5174 or MetaCyc_GHSL_1385_MONOMER_5175 or MetaCyc_GHSL_1385_MONOMER_5176 or MetaCyc_GHSL_1385_MONOMER_5177 or MetaCyc_GHSL_1385_MONOMER_5178 or MetaCyc_GHSL_1385_MONOMER_5179 or MetaCyc_GHSL_1385_MONOMER_5180 or MetaCyc_GHSL_1385_MONOMER_5181 or MetaCyc_GHSL_1385_MONOMER_5182 or MetaCyc_GHSL_1385_MONOMER_5183 or MetaCyc_GHSL_1385_MONOMER_5184 or MetaCyc_GHSL_1385_MONOMER_5185 or MetaCyc_GHSL_1385_MONOMER_5186 or MetaCyc_GHSL_1385_MONOMER_5187 or MetaCyc_GHSL_1385_MONOMER_5188 or MetaCyc_GHSL_1385_MONOMER_5189 or MetaCyc_GHSL_1385_MONOMER_5190 or MetaCyc_GHSL_1385_MONOMER_5191 or MetaCyc_GHSL_1385_MONOMER_5192 or MetaCyc_GHSL_1385_MONOMER_5193 or MetaCyc_GHSL_1385_MONOMER_5194 or MetaCyc_GHSL_1385_MONOMER_5195 or MetaCyc_GHSL_1385_MONOMER_5196 or MetaCyc_GHSL_1385_MONOMER_5197 or MetaCyc_GHSL_1385_MONOMER_5198 or MetaCyc_GHSL_1385_MONOMER_5199 or MetaCyc_GHSL_1385_MONOMER_5200 or MetaCyc_GHSL_1385_MONOMER_5201 or MetaCyc_GHSL_1385_MONOMER_5202 or MetaCyc_GHSL_1385_MONOMER_5203 or MetaCyc_GHSL_1385_MONOMER_5204 or MetaCyc_GHSL_1385_MONOMER_5205 or MetaCyc_GHSL_1385_MONOMER_5206 or MetaCyc_GHSL_1385_MONOMER_5207 or MetaCyc_GHSL_1385_MONOMER_5208 or MetaCyc_GHSL_1385_MONOMER_5209 or MetaCyc_GHSL_1385_MONOMER_5210 or MetaCyc_GHSL_1385_MONOMER_5211 or MetaCyc_GHSL_1385_MONOMER_5212 or MetaCyc_GHSL_1385_MONOMER_5213 or MetaCyc_GHSL_1385_MONOMER_5214 or MetaCyc_GHSL_1385_MONOMER_5215 or MetaCyc_GHSL_1385_MONOMER_5216 or MetaCyc_GHSL_1385_MONOMER_5217 or MetaCyc_GHSL_1385_MONOMER_5218 or MetaCyc_GHSL_1385_MONOMER_5219 or MetaCyc_GHSL_1385_MONOMER_5220 or MetaCyc_GHSL_1385_MONOMER_5221 or MetaCyc_GHSL_1385_MONOMER_5222 or MetaCyc_GHSL_1385_MONOMER_5223 or MetaCyc_GHSL_1385_MONOMER_5224 or MetaCyc_GHSL_1385_MONOMER_5225 or MetaCyc_GHSL_1385_MONOMER_5226 or MetaCyc_GHSL_1385_MONOMER_5227 or MetaCyc_GHSL_1385_MONOMER_5228 or MetaCyc_GHSL_1385_MONOMER_5229 or MetaCyc_GHSL_1385_MONOMER_5230 or MetaCyc_GHSL_1385_MONOMER_5231 or MetaCyc_GHSL_1385_MONOMER_5232 or MetaCyc_GHSL_1385_MONOMER_5233 or MetaCyc_GHSL_1385_MONOMER_5234 or MetaCyc_GHSL_1385_MONOMER_5235 or MetaCyc_GHSL_1385_MONOMER_5236 or MetaCyc_GHSL_1385_MONOMER_5237 or MetaCyc_GHSL_1385_MONOMER_5238 or MetaCyc_GHSL_1385_MONOMER_5239 or MetaCyc_GHSL_1385_MONOMER_5240 or MetaCyc_GHSL_1385_MONOMER_5241 or MetaCyc_GHSL_1385_MONOMER_5242 or MetaCyc_GHSL_1385_MONOMER_5243 or MetaCyc_GHSL_1385_MONOMER_5244 or MetaCyc_GHSL_1385_MONOMER_5245 or MetaCyc_GHSL_1385_MONOMER_5246 or MetaCyc_GHSL_1385_MONOMER_5247 or MetaCyc_GHSL_1385_MONOMER_5248 or MetaCyc_GHSL_1385_MONOMER_5249 or MetaCyc_GHSL_1385_MONOMER_5250 or MetaCyc_GHSL_1385_MONOMER_5251 or MetaCyc_GHSL_1385_MONOMER_5252 or MetaCyc_GHSL_1385_MONOMER_5253 or MetaCyc_GHSL_1385_MONOMER_5254 or MetaCyc_GHSL_1385_MONOMER_5255 or MetaCyc_GHSL_1385_MONOMER_5256 or MetaCyc_GHSL_1385_MONOMER_5257 or MetaCyc_GHSL_1385_MONOMER_5258 or MetaCyc_GHSL_1385_MONOMER_5259 or MetaCyc_GHSL_1385_MONOMER_5260 or MetaCyc_GHSL_1385_MONOMER_5261 or MetaCyc_GHSL_1385_MONOMER_5262 or MetaCyc_GHSL_1385_MONOMER_5263 or MetaCyc_GHSL_1385_MONOMER_5264 or MetaCyc_GHSL_1385_MONOMER_5265 or MetaCyc_GHSL_1385_MONOMER_5266 or MetaCyc_GHSL_1385_MONOMER_5267 or MetaCyc_GHSL_1385_MONOMER_5268 or MetaCyc_GHSL_1385_MONOMER_5269 or MetaCyc_GHSL_1385_MONOMER_5270 or MetaCyc_GHSL_1385_MONOMER_5271 or MetaCyc_GHSL_1385_MONOMER_5272 or MetaCyc_GHSL_1385_MONOMER_5273 or MetaCyc_GHSL_1385_MONOMER_5274 or MetaCyc_GHSL_1385_MONOMER_5275 or MetaCyc_GHSL_1385_MONOMER_5276 or MetaCyc_GHSL_1385_MONOMER_5277 or MetaCyc_GHSL_1385_MONOMER_5278 or MetaCyc_GHSL_1385_MONOMER_5279 or MetaCyc_GHSL_1385_MONOMER_5280 or MetaCyc_GHSL_1385_MONOMER_5281 or MetaCyc_GHSL_1385_MONOMER_5282 or MetaCyc_GHSL_1385_MONOMER_5283 or MetaCyc_GHSL_1385_MONOMER_5284 or MetaCyc_GHSL_1385_MONOMER_5285 or MetaCyc_GHSL_1385_MONOMER_5286 or MetaCyc_GHSL_1385_MONOMER_5287 or MetaCyc_GHSL_1385_MONOMER_5288 or MetaCyc_GHSL_1385_MONOMER_5289 or MetaCyc_GHSL_1385_MONOMER_5290 or MetaCyc_GHSL_1385_MONOMER_5291 or MetaCyc_GHSL_1385_MONOMER_5292 or MetaCyc_GHSL_1385_MONOMER_5293 or MetaCyc_GHSL_1385_MONOMER_5294 or MetaCyc_GHSL_1385_MONOMER_5295 or MetaCyc_GHSL_1385_MONOMER_5296 or MetaCyc_GHSL_1385_MONOMER_5297 or MetaCyc_GHSL_1385_MONOMER_5298 or MetaCyc_GHSL_1385_MONOMER_5299 or MetaCyc_GHSL_1385_MONOMER_5300 or MetaCyc_GHSL_1385_MONOMER_5301 or MetaCyc_GHSL_1385_MONOMER_5302 or MetaCyc_GHSL_1385_MONOMER_5303 or MetaCyc_GHSL_1385_MONOMER_5304 or MetaCyc_GHSL_1385_MONOMER_5305 or MetaCyc_GHSL_1385_MONOMER_5306 or MetaCyc_GHSL_1385_MONOMER_5307 or MetaCyc_GHSL_1385_MONOMER_5308 or MetaCyc_GHSL_1385_MONOMER_5309 or MetaCyc_GHSL_1385_MONOMER_5310 or MetaCyc_GHSL_1385_MONOMER_5311 or MetaCyc_GHSL_1385_MONOMER_5312 or MetaCyc_GHSL_1385_MONOMER_5313 or MetaCyc_GHSL_1385_MONOMER_5314 or MetaCyc_GHSL_1385_MONOMER_5315 or MetaCyc_GHSL_1385_MONOMER_5316 or MetaCyc_GHSL_1385_MONOMER_5317 or MetaCyc_GHSL_1385_MONOMER_5318 or MetaCyc_GHSL_1385_MONOMER_5319 or MetaCyc_GHSL_1385_MONOMER_5320 or MetaCyc_GHSL_1385_MONOMER_5321 or MetaCyc_GHSL_1385_MONOMER_5322 or MetaCyc_GHSL_1385_MONOMER_5323 or MetaCyc_GHSL_1385_MONOMER_5324 or MetaCyc_GHSL_1385_MONOMER_5325 or MetaCyc_GHSL_1385_MONOMER_5326 or MetaCyc_GHSL_1385_MONOMER_5327 or MetaCyc_GHSL_1385_MONOMER_5328 or MetaCyc_GHSL_1385_MONOMER_5329 or MetaCyc_GHSL_1385_MONOMER_5330 or MetaCyc_GHSL_1385_MONOMER_5331 or MetaCyc_GHSL_1385_MONOMER_5332 or MetaCyc_GHSL_1385_MONOMER_5333 or MetaCyc_GHSL_1385_MONOMER_5334 or MetaCyc_GHSL_1385_MONOMER_5335 or MetaCyc_GHSL_1385_MONOMER_5336 or MetaCyc_GHSL_1385_MONOMER_5337 or MetaCyc_GHSL_1385_MONOMER_5338 or MetaCyc_GHSL_1385_MONOMER_5339 or MetaCyc_GHSL_1385_MONOMER_5340 or MetaCyc_GHSL_1385_MONOMER_5341 or MetaCyc_GHSL_1385_MONOMER_5342 or MetaCyc_GHSL_1385_MONOMER_5343 or MetaCyc_GHSL_1385_MONOMER_5344 or MetaCyc_GHSL_1385_MONOMER_5345 or MetaCyc_GHSL_1385_MONOMER_5346 or MetaCyc_GHSL_1385_MONOMER_5347 or MetaCyc_GHSL_1385_MONOMER_5348 or MetaCyc_GHSL_1385_MONOMER_5349 or MetaCyc_GHSL_1385_MONOMER_5350 or MetaCyc_GHSL_1385_MONOMER_5351 or MetaCyc_GHSL_1385_MONOMER_5352 or MetaCyc_GHSL_1385_MONOMER_5353 or MetaCyc_GHSL_1385_MONOMER_5354 or MetaCyc_GHSL_1385_MONOMER_5355 or MetaCyc_GHSL_1385_MONOMER_5356 or MetaCyc_GHSL_1385_MONOMER_5357 or MetaCyc_GHSL_1385_MONOMER_5358 or MetaCyc_GHSL_1385_MONOMER_5359 or MetaCyc_GHSL_1385_MONOMER_5360 or MetaCyc_GHSL_1385_MONOMER_5361 or MetaCyc_GHSL_1385_MONOMER_5362 or MetaCyc_GHSL_1385_MONOMER_5363 or MetaCyc_GHSL_1385_MONOMER_5364 or MetaCyc_GHSL_1385_MONOMER_5365 or MetaCyc_GHSL_1385_MONOMER_5366 or MetaCyc_GHSL_1385_MONOMER_5367 or MetaCyc_GHSL_1385_MONOMER_5368 or MetaCyc_GHSL_1385_MONOMER_5369 or MetaCyc_GHSL_1385_MONOMER_5370 or MetaCyc_GHSL_1385_MONOMER_5371 or MetaCyc_GHSL_1385_MONOMER_5372 or MetaCyc_GHSL_1385_MONOMER_5373 or MetaCyc_GHSL_1385_MONOMER_5374 or MetaCyc_GHSL_1385_MONOMER_5375 or MetaCyc_GHSL_1385_MONOMER_5376 or MetaCyc_GHSL_1385_MONOMER_5377 or MetaCyc_GHSL_1385_MONOMER_5378 or MetaCyc_GHSL_1385_MONOMER_5379 or MetaCyc_GHSL_1385_MONOMER_5380 or MetaCyc_GHSL_1385_MONOMER_5381 or MetaCyc_GHSL_1385_MONOMER_5382 or MetaCyc_GHSL_1385_MONOMER_5383 or MetaCyc_GHSL_1385_MONOMER_5384 or MetaCyc_GHSL_1385_MONOMER_5385 or MetaCyc_GHSL_1385_MONOMER_5386 or MetaCyc_GHSL_1385_MONOMER_5387 or MetaCyc_GHSL_1385_MONOMER_5388 or MetaCyc_GHSL_1385_MONOMER_5389 or MetaCyc_GHSL_1385_MONOMER_5390 or MetaCyc_GHSL_1385_MONOMER_5391 or MetaCyc_GHSL_1385_MONOMER_5392 or MetaCyc_GHSL_1385_MONOMER_5393 or MetaCyc_GHSL_1385_MONOMER_5394 or MetaCyc_GHSL_1385_MONOMER_5395 or MetaCyc_GHSL_1385_MONOMER_5396 or MetaCyc_GHSL_1385_MONOMER_5397

Subsystem: Glycolysis / Gluconeogenesis